Histidine metabolism in Saccharophagus degradans (strain 2-40 / ATCC 43961 / DSM 17024)
Subsystem of Path2Models BMID000000141831, a genome-scale metabolic model of Saccharophagus degradans (strain 2-40 / ATCC 43961 / DSM 17024). It holds 10 reactions and 20 genes.
The model assigns no subsystems; reactions are grouped by the KEGG pathway of their KEGG reaction, so a group may be only a fragment of its pathway. Arrows are two-way because the pipeline did not curate directions.

1. 1-(5-phospho-D-ribosyl)-ATP:diphosphate phospho-alpha-D-ribosyl-transferase (MNXR55088_i), EC 2.4.2.17
   ATP + 5-phosphoribosyl diphosphate ⇌ diphosphate(3-) + 1-(5-phospho-D-ribosyl)-ATP  (intracellular)
   Genes: SDE_RS13935 or hisG or MetaCyc_GI2M_2707_MONOMER or MetaCyc_GI2M_3217_MONOMER

2. Phosphoribosyl-ATP pyrophosphohydrolase (MNXR4426_i), EC 3.6.1.31
   H(+) + diphosphate(3-) + 1-(5-phosphoribosyl)-5'-AMP ⇌ 1-(5-phospho-D-ribosyl)-ATP + H2O  (intracellular)
   Genes: SDE_RS16860 or MetaCyc_GI2M_3271_MONOMER

3. 5-Amino-2-oxopentanoate:2-oxoglutarate aminotransferase (MNXR31722_i), EC 2.6.1.9
   3-(imidazol-4-yl)-2-oxopropyl phosphate(2-) + L-glutamate ⇌ L-histidinol phosphate(1-) + 2-oxoglutarate  (intracellular)
   Genes: SDE_RS05325 or MetaCyc_GI2M_1023_MONOMER

4. L-Histidinol-phosphate phosphohydrolase (MNXR2969_i), EC 3.1.3.15
   L-histidinol(1+) + phosphate ⇌ L-histidinol phosphate(1-) + H2O  (intracellular)
   Genes: MetaCyc_GI2M_491_MONOMER

5. D-erythro-1-(Imidazol-4-yl)glycerol 3-phosphate hydro-lyase (MNXR3090_i), EC 4.2.1.19
   3-(imidazol-4-yl)-2-oxopropyl phosphate(2-) + H2O ⇌ D-erythro-1-(imidazol-4-yl)glycerol 3-phosphate(2-)  (intracellular)
   Genes: hisB or MetaCyc_GI2M_491_MONOMER

6. R04558 (MNXR31741_i), EC 2.4.2.-, 4.1.3.-
   H(+) + D-erythro-1-(imidazol-4-yl)glycerol 3-phosphate(2-) + 5-amino-1-(5-phospho-D-ribosyl)imidazole-4-carboxamide(2-) + L-glutamate ⇌ 5-[(5-phospho-1-deoxy-D-ribulos-1-ylimino)methylamino]-1-(5-phospho-D-ribosyl)imidazole-4-carboxamide + L-glutamine zwitterion  (intracellular)
   Genes: hisF or hisH or MetaCyc_GI2M_492_MONOMER or MetaCyc_GI2M_494_MONOMER

7. N-(5'-Phospho-D-ribosylformimino)-5-amino-1- (5''-phospho-D-ribosyl)-4-imidazolecarboxamide ketol-isomerase (MNXR4439_i), EC 5.3.1.16
   1-(5-phospho-D-ribosyl)-5-[(5-phospho-D-ribosylamino)methylideneamino]imidazole-4-carboxamide(4-) ⇌ 5-[(5-phospho-1-deoxy-D-ribulos-1-ylimino)methylamino]-1-(5-phospho-D-ribosyl)imidazole-4-carboxamide  (intracellular)
   Genes: hisA or MetaCyc_GI2M_493_MONOMER

8. 1-(5-phospho-D-ribosyl)-AMP 1,6-hydrolase (MNXR4424_i), EC 3.5.4.19
   1-(5-phospho-D-ribosyl)-5-[(5-phospho-D-ribosylamino)methylideneamino]imidazole-4-carboxamide(4-) ⇌ 1-(5-phosphoribosyl)-5'-AMP + H2O  (intracellular)
   Genes: hisI or MetaCyc_GI2M_3270_MONOMER

9. L-histidinal:NAD+ oxidoreductase (MNXR59227_i), EC 1.1.1.23
   H2O + L-histidinal + NAD(+) ⇌ 2 H(+) + NADH(2-) + L-histidine zwitterion  (intracellular)
   Genes: hisD or MetaCyc_GI2M_3216_MONOMER

10. L-Histidinol:NAD+ oxidoreductase (MNXR58251_i), EC 1.1.1.23
   H(+) + NADH(2-) + L-histidinal ⇌ L-histidinol(1+) + NAD(+)  (intracellular)
   Genes: hisD or MetaCyc_GI2M_3216_MONOMER